# Metabolic pathways - Tepidibacter aestuarii (part 5 of 6)
KEGG pathway teb01100
Organism: Tepidibacter aestuarii (Prokaryotes > Bacteria > Clostridia > Tepidibacter)
Projected from a reference pathway through KEGG orthologs, so not all of it need apply to this organism.

## Further reactions
- Pyruvate <=> (S)-Lactate. (S)-Lactate + 2 NAD+ + 2 Reduced ferredoxin <=> Pyruvate + 2 NADH + 2 Oxidized ferredoxin (R13050, EC 1.1.1.436). Catalysed by lactate dehydrogenase (NAD+,ferredoxin) subunit LctD: glcD; lactate dehydrogenase (NAD+,ferredoxin) subunit LctC: fixB; lactate dehydrogenase (NAD+,ferredoxin) subunit LctB: fixA.
- Mercaptopyruvate <=> L-Cysteine. L-Cysteine + 2-Oxoglutarate <=> Mercaptopyruvate + Glutamate (R00896, EC 2.6.1.1). Catalysed by aspartate aminotransferase: T8CH_0079, aspB, lysN.
- Phosphoenolpyruvate <=> Pyruvate. Nucleoside triphosphate + Pyruvate <=> NDP + Phosphoenolpyruvate (R02320, EC 2.7.1.40). Catalysed by pyruvate kinase: pyk.
- Oxaloacetate <=> L-Aspartate. L-Aspartate + H2O + Oxygen <=> Oxaloacetate + Ammonia + Hydrogen peroxide (R00357, EC 1.4.3.16). Catalysed by L-aspartate oxidase: nadB.
- Oxaloacetate <=> Pyruvate. Oxaloacetate + 2 Sodium cation <=> Pyruvate + CO2 + 2 Sodium cation (R12212, EC 7.2.4.2). Catalysed by oxaloacetate decarboxylase (Na+ extruding) subunit alpha: T8CH_2226, T8CH_2668; carboxybiotin decarboxylase: gcdB (T8CH_0066), gcdB (T8CH_2223), gcdB (T8CH_2665).
- N,N-Dimethylglycine <=> Betaine. Betaine + Co(I) corrinoid protein <=> N,N-Dimethylglycine + Methyl-Co(III) corrinoid protein (R12787, EC 2.1.1.376). Catalysed by glycine betaine---corrinoid protein Co-methyltransferase: T8CH_0245, T8CH_0486, T8CH_1979, T8CH_2735, T8CH_2737.
- L-Threonine <=> L-Threonine O-3-phosphate. L-Threonine + ATP <=> L-Threonine O-3-phosphate + ADP (R06531, EC 2.7.1.177). Catalysed by L-threonine kinase: pduX (T8CH_0255).
- L-Threonine O-3-phosphate <=> D-1-Aminopropan-2-ol O-phosphate. L-Threonine O-3-phosphate <=> D-1-Aminopropan-2-ol O-phosphate + CO2 (R06530, EC 4.1.1.81). Catalysed by threonine-phosphate decarboxylase: cobD (T8CH_0254).
- 2-Oxoglutarate <=> Succinyl-CoA. 2-Oxoglutarate + CoA + NAD+ <=> Succinyl-CoA + CO2 + NADH + H+ (R08549, EC 1.2.1.105). Catalysed by dihydrolipoyl dehydrogenase: bfmBC, T8CH_0757.
- D-Glutamate <=> D-Glutamine. D-Glutamine + H2O <=> D-Glutamate + Ammonia (R01579, EC 3.5.1.2). Catalysed by glutaminase: glsB.
- 2-Methylpropanoyl-CoA <=> 2-Methylprop-2-enoyl-CoA. 2-Methylpropanoyl-CoA + Acceptor <=> 2-Methylprop-2-enoyl-CoA + Reduced acceptor (R02661, EC 1.3.8.1). Catalysed by butyryl-CoA dehydrogenase: acdA.
- L-Phenylalanine <=> N-Acetyl-L-phenylalanine. Acetyl-CoA + L-Phenylalanine <=> CoA + N-Acetyl-L-phenylalanine (R00693, EC 2.3.1.53). Catalysed by L-phenylalanine/L-methionine N-acetyltransferase: T8CH_3325.
- L-Phenylalanine <=> Phenethylamine. L-Phenylalanine <=> Phenethylamine + CO2 (R00699, EC 4.1.1.28). Catalysed by aromatic-L-amino-acid/L-tryptophan decarboxylase: T8CH_1960.
- Glycerone phosphate <=> Methylglyoxal. Glycerone phosphate <=> Methylglyoxal + Orthophosphate (R01016, EC 4.2.3.3). Catalysed by methylglyoxal synthase: mgsA (T8CH_2408).
- GTP <=> Guanosine 3'-diphosphate 5'-triphosphate. ATP + GTP <=> AMP + Guanosine 3'-diphosphate 5'-triphosphate (R00429, EC 2.7.6.5). Catalysed by GTP diphosphokinase / guanosine-3',5'-bis(diphosphate) 3'-diphosphatase: rsh (T8CH_0859); GTP pyrophosphokinase: T8CH_0341.
- Guanosine 3'-diphosphate 5'-triphosphate <=> Guanosine 3',5'-bis(diphosphate). Guanosine 3'-diphosphate 5'-triphosphate + H2O <=> Guanosine 3',5'-bis(diphosphate) + Orthophosphate (R03409, EC 3.6.1.11, 3.6.1.40). Catalysed by exopolyphosphatase / guanosine-5'-triphosphate,3'-diphosphate pyrophosphatase: T8CH_3255.
- Guanosine 3',5'-bis(diphosphate) <=> GDP. Guanosine 3',5'-bis(diphosphate) + H2O <=> GDP + Diphosphate (R00336, EC 3.1.7.2). Catalysed by GTP diphosphokinase / guanosine-3',5'-bis(diphosphate) 3'-diphosphatase: rsh.
- GDP <=> GTP. GTP + Pyruvate <=> GDP + Phosphoenolpyruvate (R00430, EC 2.7.1.40). Catalysed by pyruvate kinase: pyk.
- Guanine <=> GMP. GMP + Diphosphate <=> Guanine + 5-Phospho-alpha-D-ribose 1-diphosphate (R01229, EC 2.4.2.22, 2.4.2.8). Catalysed by hypoxanthine phosphoribosyltransferase: hprT (T8CH_0918), hpt (T8CH_2583); xanthine phosphoribosyltransferase: xpt (T8CH_0745).
- Xanthine <=> Xanthosine 5'-phosphate. Xanthosine 5'-phosphate + Diphosphate <=> Xanthine + 5-Phospho-alpha-D-ribose 1-diphosphate (R02142, EC 2.4.2.22, 2.4.2.8). Catalysed by hypoxanthine phosphoribosyltransferase: hprT, hpt; xanthine phosphoribosyltransferase: xpt.
- Xanthosine 5'-phosphate <=> Xanthosine. Xanthosine 5'-phosphate + H2O <=> Xanthosine + Orthophosphate (R02719, EC 3.1.3.5). Catalysed by 5'-nucleotidase: T8CH_2432.
- Xanthosine <=> Xanthine. Xanthosine + Orthophosphate <=> Xanthine + alpha-D-Ribose 1-phosphate (R02297, EC 2.4.2.1). Catalysed by purine-nucleoside phosphorylase: punA; purine-nucleoside phosphorylase: deoD; purine/pyrimidine-nucleoside phosphorylase: ppnP.
- Deoxyguanosine <=> dGMP. ATP + Deoxyguanosine <=> ADP + dGMP (R01967, EC 2.7.1.113). Catalysed by deoxyguanosine kinase: dgk (T8CH_0197).
- Deoxyguanosine <=> dGMP. dGMP + H2O <=> Deoxyguanosine + Orthophosphate (R01968, EC 3.1.3.5). Catalysed by 5'-nucleotidase: T8CH_2432.
- Deoxyguanosine <=> Guanine. Deoxyguanosine + Orthophosphate <=> Guanine + 2-Deoxy-D-ribose 1-phosphate (R01969, EC 2.4.2.1). Catalysed by purine-nucleoside phosphorylase: punA; purine-nucleoside phosphorylase: deoD.
- GTP <=> dGTP. GTP + Formate <=> dGTP + CO2 + H2O (R11633, EC 1.1.98.6). Catalysed by ribonucleoside-triphosphate reductase (formate): T8CH_0082.
- Tetrahydrofolate <=> Folinic acid. Folinic acid + L-Glutamate <=> Tetrahydrofolate + N-Formyl-L-glutamate (R03189, EC 2.1.2.5). Catalysed by glutamate formiminotransferase / 5-formyltetrahydrofolate cyclo-ligase: T8CH_2476.
- Folinic acid <=> 5,10-Methenyltetrahydrofolate. ATP + Folinic acid + H+ <=> ADP + Orthophosphate + 5,10-Methenyltetrahydrofolate (R02301, EC 6.3.3.2). Catalysed by glutamate formiminotransferase / 5-formyltetrahydrofolate cyclo-ligase: T8CH_2476; 5-formyltetrahydrofolate cyclo-ligase: T8CH_3113.
- Tetrahydrofolate <=> 10-Formyltetrahydrofolate. L-Methionyl-tRNA + 10-Formyltetrahydrofolate <=> Tetrahydrofolate + N-Formylmethionyl-tRNA (R03940, EC 2.1.2.9). Catalysed by methionyl-tRNA formyltransferase: fmt (T8CH_1036).
- Tetrahydrofolate <=> 5,10-Methenyltetrahydrofolate. 5'-Phosphoribosylglycinamide + 5,10-Methenyltetrahydrofolate + H2O <=> 5'-Phosphoribosyl-N-formylglycinamide + Tetrahydrofolate (R04326, EC 2.1.2.2). Catalysed by phosphoribosylglycinamide formyltransferase 1: purN.
- L-Methionine <=> Methanethiol. O-Acetyl-L-homoserine + Methanethiol <=> L-Methionine + Acetate (R00651, EC 2.5.1.49). Catalysed by O-acetylhomoserine (thiol)-lyase: T8CH_2496.
- Thiosulfate <=> Sulfite. Thiosulfate + Cyanide ion <=> Sulfite + Thiocyanate (R01931, EC 2.8.1.1). Catalysed by thiosulfate/3-mercaptopyruvate sulfurtransferase: T8CH_0716, T8CH_1884.
- P1,P4-Bis(5'-adenosyl)tetraphosphate <=> ADP. P1,P4-Bis(5'-adenosyl)tetraphosphate + H2O <=> 2 ADP (R00125, EC 3.6.1.41). Catalysed by bis(5'-nucleosyl)-tetraphosphatase (symmetrical): T8CH_2334.
- Adenosine <=> Adenine. Adenosine + Orthophosphate <=> Adenine + alpha-D-Ribose 1-phosphate (R01561, EC 2.4.2.1). Catalysed by purine-nucleoside phosphorylase: punA; purine-nucleoside phosphorylase: deoD; purine-nucleoside/S-methyl-5'-thioadenosine phosphorylase / adenosine deaminase: T8CH_0982; purine/pyrimidine-nucleoside phosphorylase: ppnP.
- AMP <=> Adenine. AMP + Diphosphate <=> Adenine + 5-Phospho-alpha-D-ribose 1-diphosphate (R00190, EC 2.4.2.7). Catalysed by adenine phosphoribosyltransferase: apt (T8CH_0858).
- dATP <=> dADP. dATP + Pyruvate <=> dADP + Phosphoenolpyruvate (R01138, EC 2.7.1.40). Catalysed by pyruvate kinase: pyk.
- dADP <=> dAMP. ATP + dAMP <=> ADP + dADP (R01547, EC 2.7.4.3). Catalysed by adenylate kinase: adk.
- dAMP <=> Deoxyadenosine. dAMP + H2O <=> Deoxyadenosine + Orthophosphate (R02088, EC 3.1.3.5). Catalysed by 5'-nucleotidase: T8CH_2432.
- Deoxyadenosine <=> Deoxyinosine. Deoxyadenosine + H2O <=> Deoxyinosine + Ammonia (R02556, EC 3.5.4.4). Catalysed by adenosine deaminase: add.
- Deoxyadenosine <=> Adenine. Deoxyadenosine + Orthophosphate <=> Adenine + 2-Deoxy-D-ribose 1-phosphate (R02557, EC 2.4.2.1). Catalysed by purine-nucleoside phosphorylase: punA; purine-nucleoside phosphorylase: deoD.
- dAMP <=> Deoxyadenosine. ATP + Deoxyadenosine <=> ADP + dAMP (R02089, EC 2.7.1.76). Catalysed by deoxyadenosine/deoxycytidine kinase: dck (T8CH_0196).
- ATP <=> dATP. ATP + Formate <=> dATP + CO2 + H2O (R11634, EC 1.1.98.6). Catalysed by ribonucleoside-triphosphate reductase (formate): T8CH_0082.
- Sulfite <=> Hydrogen sulfide. Sulfite + 3 NADH + 3 H+ <=> Hydrogen sulfide + 3 NAD+ + 3 H2O (R10146). Catalysed by anaerobic sulfite reductase subunit C: asrC; anaerobic sulfite reductase subunit A: asrA; anaerobic sulfite reductase subunit B: asrB.
- L-Methionine <=> Methanethiol. L-Methionine + H2O <=> Methanethiol + Ammonia + 2-Oxobutanoate (R00654, EC 4.4.1.11). Catalysed by methionine-gamma-lyase: megL (T8CH_1526), T8CH_2574.
- Cob(I)yrinate a,c diamide <=> Adenosyl cobyrinate a,c diamide. Cob(I)yrinate a,c diamide + ATP <=> Adenosyl cobyrinate a,c diamide + Triphosphate (R05220, EC 2.5.1.17). Catalysed by cob(I)alamin adenosyltransferase: T8CH_1275.
- 1-(5'-Phosphoribosyl)-5-amino-4-imidazolecarboxamide <=> 5-Amino-4-imidazolecarboxyamide. 1-(5'-Phosphoribosyl)-5-amino-4-imidazolecarboxamide + Diphosphate <=> 5-Amino-4-imidazolecarboxyamide + 5-Phospho-alpha-D-ribose 1-diphosphate (R04378, EC 2.4.2.7). Catalysed by adenine phosphoribosyltransferase: apt.
- Hypoxanthine <=> Adenine. Adenine + H2O <=> Hypoxanthine + Ammonia (R01244, EC 3.5.4.2). Catalysed by adenine deaminase: ade (T8CH_0938).
- Hypoxanthine <=> Deoxyinosine. Deoxyinosine + Orthophosphate <=> Hypoxanthine + 2-Deoxy-D-ribose 1-phosphate (R02748, EC 2.4.2.1). Catalysed by purine-nucleoside phosphorylase: punA; purine-nucleoside phosphorylase: deoD.
- IMP <=> Hypoxanthine. IMP + Diphosphate <=> Hypoxanthine + 5-Phospho-alpha-D-ribose 1-diphosphate (R01132, EC 2.4.2.8). Catalysed by hypoxanthine phosphoribosyltransferase: hprT, hpt.
- Dimethylallyl diphosphate <=> tRNA containing 6-isopentenyladenosine. Dimethylallyl diphosphate + tRNA adenine <=> Diphosphate + tRNA containing 6-isopentenyladenosine (R01122, EC 2.5.1.75). Catalysed by tRNA dimethylallyltransferase: miaA (T8CH_1794).
- 2-Oxobutanoate <=> Propanoyl-CoA. 2-Oxobutanoate + CoA <=> Propanoyl-CoA + Formate (R06987, EC 2.3.1.54). Catalysed by formate C-acetyltransferase: pflB.
- D-Fructose 1-phosphate <=> Glycerone phosphate. D-Fructose 1-phosphate <=> Glycerone phosphate + D-Glyceraldehyde (R02568, EC 4.1.2.13). Catalysed by fructose-bisphosphate aldolase, class II: fbaA.
- D-Fructose 1-phosphate <=> D-Fructose 1,6-bisphosphate. ATP + D-Fructose 1-phosphate <=> ADP + D-Fructose 1,6-bisphosphate (R13203, EC 2.7.1.56). Catalysed by 1-phosphofructokinase: fruK (T8CH_2652).
- D-Fructose <=> D-Fructose 1-phosphate. Protein N(pi)-phospho-L-histidine + D-Fructose <=> Protein histidine + D-Fructose 1-phosphate (R03232, EC 2.7.1.202). Catalysed by fructose PTS system EIIBC or EIIC component: fruA (T8CH_2651).
- beta-D-Glucose <=> beta-D-Glucose 6-phosphate. ATP + beta-D-Glucose <=> ADP + beta-D-Glucose 6-phosphate (R01600, EC 2.7.1.2). Catalysed by glucokinase: T8CH_2442.
- alpha-D-Glucose <=> Dextrin. Dextrin + H2O <=> D-Glucose + Dextrin (R01791, EC 3.2.1.10). Catalysed by oligo-1,6-glucosidase: mdxL (T8CH_0364).
- alpha-D-Glucose 6-phosphate <=> alpha-D-Glucose. Protein N(pi)-phospho-L-histidine + D-Glucose <=> Protein histidine + alpha-D-Glucose 6-phosphate (R02738, EC 2.7.1.199). Catalysed by sugar PTS system EIIA component: crr (T8CH_2789); glucose PTS system EIICBA or EIICB component: ptsG (T8CH_2645).
- CTP <=> CMP. CTP + H2O <=> CMP + Diphosphate (R00515, EC 3.6.1.-). Catalysed by nucleoside triphosphate pyrophosphatase: maf (T8CH_2418).
- CMP <=> Cytidine. CMP + H2O <=> Cytidine + Orthophosphate (R00511, EC 3.1.3.5). Catalysed by 5'-nucleotidase: T8CH_2432.
- Cytidine <=> Uridine. Cytidine + H2O <=> Uridine + Ammonia (R01878, EC 3.5.4.5). Catalysed by cytidine deaminase: cdd (T8CH_2261).
- Uracil <=> Pseudouridine 5'-phosphate. Uracil + D-Ribose 5-phosphate <=> Pseudouridine 5'-phosphate + H2O (R01055, EC 4.2.1.70). Catalysed by pseudouridylate synthase: psuG (T8CH_0030).
- Cytidine <=> Cytosine. Cytidine + Orthophosphate <=> Cytosine + alpha-D-Ribose 1-phosphate (R02296, EC 2.4.2.2). Catalysed by pyrimidine-nucleoside phosphorylase: pdp; purine/pyrimidine-nucleoside phosphorylase: ppnP.
- CMP <=> Cytidine. ATP + Cytidine <=> ADP + CMP (R00513, EC 2.7.1.48). Catalysed by uridine kinase: T8CH_0552, udk (T8CH_1113).
- CMP <=> Cytidine. UTP + Cytidine <=> UDP + CMP (R00516). Catalysed by uridine kinase: T8CH_0552, udk.
- CMP <=> Cytidine. GTP + Cytidine <=> GDP + CMP (R00517, EC 2.7.1.48). Catalysed by uridine kinase: T8CH_0552, udk.
- CMP <=> Cytidine. dATP + Cytidine <=> dADP + CMP (R01548). Catalysed by uridine kinase: T8CH_0552, udk.
- CMP <=> Cytidine. dGTP + Cytidine <=> dGDP + CMP (R02091). Catalysed by uridine kinase: T8CH_0552, udk.
- CMP <=> Cytidine. dCTP + Cytidine <=> dCDP + CMP (R02371). Catalysed by uridine kinase: T8CH_0552, udk.
- CMP <=> Cytidine. dUTP + Cytidine <=> dUDP + CMP (R02372). Catalysed by uridine kinase: T8CH_0552, udk.
- CDP <=> CMP. ATP + CMP <=> ADP + CDP (R00512, EC 2.7.4.25). Catalysed by CMP/dCMP kinase: cmk (T8CH_1899).
- dUDP <=> dUMP. ATP + dUMP <=> ADP + dUDP (R02098, EC 2.7.4.9). Catalysed by dTMP kinase: tmk.
- dUMP <=> dCMP. dCMP + H2O <=> dUMP + Ammonia (R01663, EC 3.5.4.12). Catalysed by dCMP deaminase: T8CH_3160.
- dUTP <=> UTP. UTP + Formate <=> dUTP + CO2 + H2O (R11635, EC 1.1.98.6). Catalysed by ribonucleoside-triphosphate reductase (formate): T8CH_0082.
- CTP <=> dCTP. CTP + Formate <=> dCTP + CO2 + H2O (R11636, EC 1.1.98.6). Catalysed by ribonucleoside-triphosphate reductase (formate): T8CH_0082.
- L-Lysine <=> (3S)-3,6-Diaminohexanoate (R00461, EC 5.4.3.2). Catalysed by lysine 2,3-aminomutase: kamA (T8CH_0440), kamA (T8CH_2402).
- (3S)-3,6-Diaminohexanoate <=> (3S,5S)-3,5-Diaminohexanoate (R03275, EC 5.4.3.3). Catalysed by beta-lysine 5,6-aminomutase alpha subunit: T8CH_2399; beta-lysine 5,6-aminomutase beta subunit: kamE (T8CH_2398).
- (3S,5S)-3,5-Diaminohexanoate <=> (S)-5-Amino-3-oxohexanoic acid. (3S,5S)-3,5-Diaminohexanoate + H2O + NAD+ <=> (S)-5-Amino-3-oxohexanoic acid + Ammonia + NADH + H+ (R03349, EC 1.4.1.11). Catalysed by L-erythro-3,5-diaminohexanoate dehydrogenase: kdd (T8CH_2403).
- (S)-5-Amino-3-oxohexanoic acid <=> L-3-Aminobutyryl-CoA. (S)-5-Amino-3-oxohexanoic acid + Acetyl-CoA <=> L-3-Aminobutyryl-CoA + Acetoacetate (R10564, EC 2.3.1.247). Catalysed by 3-keto-5-aminohexanoate cleavage enzyme: kce (T8CH_2406).
- L-3-Aminobutyryl-CoA <=> Crotonoyl-CoA. L-3-Aminobutyryl-CoA <=> Crotonoyl-CoA + Ammonia (R03030, EC 4.3.1.14). Catalysed by 3-aminobutyryl-CoA ammonia-lyase: kal (T8CH_2407).
- 5-Aminopentanoate <=> D-Proline (R02825, EC 1.21.4.1, 1.4.1.12). Catalysed by D-proline reductase (dithiol) PrdA: prdA (T8CH_2596), prdA (T8CH_2605); D-proline reductase (dithiol) PrdB: T8CH_2594, T8CH_2603; 2,4-diaminopentanoate dehydrogenase: ord (T8CH_0873).
- Glutaconyl-1-CoA <=> Crotonoyl-CoA. Glutaconyl-1-CoA <=> Crotonoyl-CoA + CO2 (R03028, EC 1.3.8.6, 7.2.4.5). Catalysed by carboxybiotin decarboxylase: gcdB.
- D-Lysine <=> (2R,5S)-2,5-Diaminohexanoate (R02852, EC 5.4.3.3). Catalysed by beta-lysine 5,6-aminomutase alpha subunit: T8CH_2399; beta-lysine 5,6-aminomutase beta subunit: kamE.
- (2R,5S)-2,5-Diaminohexanoate <=> 2-Amino-5-oxohexanoate. (2R,5S)-2,5-Diaminohexanoate + H2O + NAD+ <=> 2-Amino-5-oxohexanoate + Ammonia + NADH + H+ (R04687, EC 1.4.1.12). Catalysed by 2,4-diaminopentanoate dehydrogenase: ord.
- (2R,5S)-2,5-Diaminohexanoate <=> 2-Amino-5-oxohexanoate. (2R,5S)-2,5-Diaminohexanoate + H2O + NADP+ <=> 2-Amino-5-oxohexanoate + Ammonia + NADPH + H+ (R04688, EC 1.4.1.12). Catalysed by 2,4-diaminopentanoate dehydrogenase: ord.
- L-Serine <=> Dehydroalanine. L-Serine <=> Dehydroalanine + H2O (R00590, EC 4.3.1.17). Catalysed by L-serine dehydratase: T8CH_0616, sdaAA, sdaAB.
- L-Serine <=> 5,10-Methylenetetrahydromethanopterin. L-Serine + 5,6,7,8-Tetrahydromethanopterin <=> 5,10-Methylenetetrahydromethanopterin + Glycine + H2O (R09099, EC 2.1.2.1). Catalysed by glycine hydroxymethyltransferase: glyA.
- Chitin <=> N-Acetyl-D-glucosamine. Chitin + H2O <=> N-Acetyl-D-glucosamine + Chitin (R01206, EC 3.2.1.14). Catalysed by chitinase: T8CH_0774.
- Chitin <=> Chitobiose. Chitin + H2O <=> Chitobiose + Chitin (R02334, EC 3.2.1.14). Catalysed by chitinase: T8CH_0774.
- Chitobiose <=> N-Acetyl-D-glucosamine. Chitobiose + H2O <=> 2 N-Acetyl-D-glucosamine (R00022, EC 3.2.1.52). Catalysed by beta-N-acetylhexosaminidase: T8CH_1216.
- Uroporphyrinogen I <=> Coproporphyrinogen I. Uroporphyrinogen I <=> Coproporphyrinogen I + 4 CO2 (R04972, EC 4.1.1.37). Catalysed by uroporphyrinogen decarboxylase: T8CH_2077, T8CH_2360, hemE.
- Hydroxyproline <=> L-1-Pyrroline-3-hydroxy-5-carboxylate. Hydroxyproline + NAD+ <=> L-1-Pyrroline-3-hydroxy-5-carboxylate + NADH + H+ (R03291, EC 1.5.1.2). Catalysed by pyrroline-5-carboxylate reductase: proC.
- Hydroxyproline <=> L-1-Pyrroline-3-hydroxy-5-carboxylate. Hydroxyproline + NADP+ <=> L-1-Pyrroline-3-hydroxy-5-carboxylate + NADPH + H+ (R03293, EC 1.5.1.2). Catalysed by pyrroline-5-carboxylate reductase: proC.
- Hydroxyproline <=> (S)-1-Pyrroline-5-carboxylate. Hydroxyproline <=> (S)-1-Pyrroline-5-carboxylate + H2O (R11819, EC 4.2.1.172). Catalysed by trans-4-hydroxy-L-proline dehydratase: pflD (T8CH_1917).
- L-Proline <=> D-Proline (R01255, EC 5.1.1.4). Catalysed by proline racemase: T8CH_2590, T8CH_2599.
- alpha-D-Ribose 1-phosphate <=> D-Ribose 5-phosphate (R01057, EC 5.4.2.2, 5.4.2.7). Catalysed by phosphoglucomutase: pgcA; phosphopentomutase: deoB (T8CH_1104).
- UMP <=> UTP. UTP + H2O <=> UMP + Diphosphate (R00662, EC 3.6.1.-). Catalysed by nucleoside triphosphate pyrophosphatase: maf.
- UMP <=> Uridine. UMP + H2O <=> Uridine + Orthophosphate (R00963, EC 3.1.3.5). Catalysed by 5'-nucleotidase: T8CH_2432.
- UMP <=> Uracil. UMP + Diphosphate <=> Uracil + 5-Phospho-alpha-D-ribose 1-diphosphate (R00966, EC 2.4.2.9). Catalysed by uracil phosphoribosyltransferase: upp (T8CH_3161); pyrimidine operon attenuation protein / uracil phosphoribosyltransferase: pyrR (T8CH_1020).
- UMP <=> Uridine. UTP + Uridine <=> UDP + UMP (R00967). Catalysed by uridine kinase: T8CH_0552, udk.
- UMP <=> Uridine. GTP + Uridine <=> GDP + UMP (R00968, EC 2.7.1.48). Catalysed by uridine kinase: T8CH_0552, udk.
- UMP <=> Uridine. ITP + Uridine <=> IDP + UMP (R00970). Catalysed by uridine kinase: T8CH_0552, udk.
- UMP <=> Uridine. dGTP + Uridine <=> dGDP + UMP (R01880). Catalysed by uridine kinase: T8CH_0552, udk.
- UMP <=> Uridine. dTTP + Uridine <=> dTDP + UMP (R02097). Catalysed by uridine kinase: T8CH_0552, udk.
- UMP <=> Uridine. dCTP + Uridine <=> dCDP + UMP (R02327). Catalysed by uridine kinase: T8CH_0552, udk.
- UMP <=> Uridine. dUTP + Uridine <=> dUDP + UMP (R02332). Catalysed by uridine kinase: T8CH_0552, udk.
- Thiamin diphosphate <=> Thiamin monophosphate. Thiamin diphosphate + H2O <=> Thiamin monophosphate + Orthophosphate (R00615, EC 3.6.1.-). Catalysed by ribosome biogenesis GTPase / thiamine phosphate phosphatase: rsgA.
- Thiamin diphosphate <=> Thiamin triphosphate. Thiamin diphosphate + ADP <=> Thiamin triphosphate + AMP (R11319, EC 2.7.4.3). Catalysed by adenylate kinase: adk.
- 1-Phosphatidyl-D-myo-inositol <=> Inositol 1-phosphate. 1-Phosphatidyl-D-myo-inositol + H2O <=> Inositol 1-phosphate + 1,2-Diacyl-sn-glycerol (R03332, EC 3.1.4.3). Catalysed by phospholipase C: T8CH_3293.
- 2-Polyprenyl-6-methoxy-1,4-benzoquinone <=> 2-Polyprenyl-3-methyl-6-methoxy-1,4-benzoquinone. 2-Polyprenyl-6-methoxy-1,4-benzoquinone + S-Adenosyl-L-methionine <=> 2-Polyprenyl-3-methyl-6-methoxy-1,4-benzoquinone + S-Adenosyl-L-homocysteine (R08774). Catalysed by demethylmenaquinone methyltransferase / 2-methoxy-6-polyprenyl-1,4-benzoquinol methylase: menG.
- meso-2,6-Diaminoheptanedioate <=> UDP-N-acetylmuramoyl-L-alanyl-gamma-D-glutamyl-meso-2,6-diaminopimelate. ATP + UDP-N-acetylmuramoyl-L-alanyl-D-glutamate + meso-2,6-Diaminoheptanedioate <=> ADP + Orthophosphate + UDP-N-acetylmuramoyl-L-alanyl-gamma-D-glutamyl-meso-2,6-diaminopimelate (R02788, EC 6.3.2.13). Catalysed by UDP-N-acetylmuramoyl-L-alanyl-D-glutamate--2,6-diaminopimelate ligase: murE (T8CH_0965).
- UDP-N-acetylmuramoyl-L-alanyl-gamma-D-glutamyl-meso-2,6-diaminopimelate <=> UDP-N-acetylmuramoyl-L-alanyl-D-glutamyl-6-carboxy-L-lysyl-D-alanyl-D-alanine. ATP + UDP-N-acetylmuramoyl-L-alanyl-gamma-D-glutamyl-meso-2,6-diaminopimelate + D-Alanyl-D-alanine <=> ADP + Orthophosphate + UDP-N-acetylmuramoyl-L-alanyl-D-glutamyl-6-carboxy-L-lysyl-D-alanyl-D-alanine (R04617, EC 6.3.2.10). Catalysed by UDP-N-acetylmuramoyl-tripeptide--D-alanyl-D-alanine ligase: murF (T8CH_0966).
- UDP-N-acetylmuramoyl-L-alanyl-D-glutamyl-6-carboxy-L-lysyl-D-alanyl-D-alanine <=> Undecaprenyl-diphospho-N-acetylmuramoyl-L-alanyl-D-glutamyl-meso-2,6-diaminopimeloyl-D-alanyl-D-alanine. UDP-N-acetylmuramoyl-L-alanyl-D-glutamyl-6-carboxy-L-lysyl-D-alanyl-D-alanine + di-trans,poly-cis-Undecaprenyl phosphate <=> UMP + Undecaprenyl-diphospho-N-acetylmuramoyl-L-alanyl-D-glutamyl-meso-2,6-diaminopimeloyl-D-alanyl-D-alanine (R05630, EC 2.7.8.13). Catalysed by phospho-N-acetylmuramoyl-pentapeptide-transferase: mraY (T8CH_0967).
- Undecaprenyl-diphospho-N-acetylmuramoyl-L-alanyl-D-glutamyl-meso-2,6-diaminopimeloyl-D-alanyl-D-alanine <=> Undecaprenyl-diphospho-N-acetylmuramoyl-(N-acetylglucosamine)-L-alanyl-D-glutamyl-meso-2,6-diaminopimeloyl-D-alanyl-D-alanine. Undecaprenyl-diphospho-N-acetylmuramoyl-L-alanyl-D-glutamyl-meso-2,6-diaminopimeloyl-D-alanyl-D-alanine + UDP-N-acetyl-alpha-D-glucosamine <=> Undecaprenyl-diphospho-N-acetylmuramoyl-(N-acetylglucosamine)-L-alanyl-D-glutamyl-meso-2,6-diaminopimeloyl-D-alanyl-D-alanine + UDP (R05032, EC 2.4.1.227). Catalysed by UDP-N-acetylglucosamine--N-acetylmuramyl-(pentapeptide) pyrophosphoryl-undecaprenol N-acetylglucosamine transferase: murG (T8CH_0970).
- Sucrose <=> D-Glucose + D-Fructose. Sucrose + H2O <=> D-Fructose + D-Glucose (R00801, EC 3.2.1.10, 3.2.1.20). Catalysed by oligo-1,6-glucosidase: mdxL; alpha-glucosidase: yugT (T8CH_0358).
- alpha,alpha'-Trehalose 6-phosphate <=> D-Glucose. H2O + alpha,alpha'-Trehalose 6-phosphate <=> D-Glucose + D-Glucose 6-phosphate (R00837, EC 3.2.1.93). Catalysed by trehalose-6-phosphate hydrolase: treA (T8CH_0734).
- Nicotinate D-ribonucleotide <=> Nicotinate. Nicotinate D-ribonucleotide + Diphosphate + ADP + Orthophosphate <=> Nicotinate + 5-Phospho-alpha-D-ribose 1-diphosphate + ATP + H2O + H+ (R01724, EC 6.3.4.21). Catalysed by nicotinate phosphoribosyltransferase: pncB (T8CH_3295).
- Nicotinate <=> 6-Hydroxynicotinate. Nicotinate + NADP+ + H2O <=> 6-Hydroxynicotinate + NADPH + H+ (R01720, EC 1.17.1.5). Catalysed by nicotinate dehydrogenase small FeS subunit: xdhC (T8CH_1929).
- Nicotinate D-ribonucleotide <=> Nicotinate D-ribonucleoside. Nicotinate D-ribonucleotide + H2O <=> Nicotinate D-ribonucleoside + Orthophosphate (R03346, EC 3.1.3.5). Catalysed by 5'-nucleotidase: T8CH_2432.
- Nicotinate D-ribonucleoside <=> Nicotinate. Nicotinate D-ribonucleoside + Orthophosphate <=> Nicotinate + alpha-D-Ribose 1-phosphate + H+ (R02295, EC 2.4.2.1). Catalysed by purine-nucleoside phosphorylase: punA; purine-nucleoside phosphorylase: deoD.
- NAD+ <=> NADP+. ATP + NAD+ <=> ADP + NADP+ (R00104, EC 2.7.1.23). Catalysed by NAD+ kinase: nadK (T8CH_2501).
- dGDP <=> dGTP. dGTP + Pyruvate <=> dGDP + Phosphoenolpyruvate (R01858, EC 2.7.1.40). Catalysed by pyruvate kinase: pyk.
- dGDP <=> dGMP. ATP + dGMP <=> ADP + dGDP (R02090, EC 2.7.4.8). Catalysed by guanylate kinase: gmk.
- dCDP <=> dCMP. ATP + dCMP <=> ADP + dCDP (R01665, EC 2.7.4.25). Catalysed by CMP/dCMP kinase: cmk.
- L-Alanine <=> Pyruvate. L-Alanine + NAD+ + H2O <=> Pyruvate + Ammonia + NADH + H+ (R00396, EC 1.4.1.1). Catalysed by alanine dehydrogenase: T8CH_2681.
- L-Alanine <=> D-Alanine (R00401, EC 5.1.1.1). Catalysed by alanine racemase: alr (T8CH_3142).
- Links Coenzyme M + 5-Methyl-H4SPT and 2-(Methylthio)ethanesulfonate + Tetrahydrosarcinapterin. 5-Methyl-H4SPT + Coenzyme M + 2 Sodium cation(side 1) <=> Tetrahydrosarcinapterin + 2-(Methylthio)ethanesulfonate + 2 Sodium cation(side 2) (R12291, EC 7.2.1.4). Catalysed by tetrahydromethanopterin S-methyltransferase subunit A: T8CH_1641.
- L-Citrulline <=> L-Arginine. L-Arginine + H2O <=> L-Citrulline + Ammonia (R00552, EC 3.5.3.6). Catalysed by arginine deiminase: arcA (T8CH_0035).
- 4-Guanidinobutanoate <=> 4-Aminobutanoate. 4-Guanidinobutanoate + H2O <=> 4-Aminobutanoate + Urea (R01990, EC 3.5.3.7). Catalysed by guanidinobutyrase: gbuA (T8CH_1994).
- Indole <=> L-Tryptophan. L-Serine + Indole <=> L-Tryptophan + H2O (R00674, EC 4.2.1.20). Catalysed by tryptophan synthase alpha chain: trpA; tryptophan synthase beta chain: trpB.
- O-Phospho-L-serine <=> L-Cysteine. O-Phospho-L-serine + Hydrogen sulfide <=> L-Cysteine + Orthophosphate (R07274, EC 2.5.1.47). Catalysed by cysteine synthase: cysK.
- Thiamine <=> 5-(2-Hydroxyethyl)-4-methylthiazole + 4-Amino-5-hydroxymethyl-2-methylpyrimidine. Thiamine + H2O <=> 4-Amino-5-hydroxymethyl-2-methylpyrimidine + 5-(2-Hydroxyethyl)-4-methylthiazole + H+ (R02133, EC 3.5.99.2). Catalysed by thiaminase (transcriptional activator TenA): T8CH_0530.
- 4-Amino-5-aminomethyl-2-methylpyrimidine <=> 4-Amino-5-hydroxymethyl-2-methylpyrimidine. 4-Amino-5-aminomethyl-2-methylpyrimidine + H2O <=> 4-Amino-5-hydroxymethyl-2-methylpyrimidine + Ammonia (R09993, EC 3.5.99.2). Catalysed by thiaminase (transcriptional activator TenA): T8CH_0530.
- Tryptamine <=> Indole-3-acetaldehyde. Tryptamine + H2O + Oxygen <=> Indole-3-acetaldehyde + Ammonia + Hydrogen peroxide (R02173, EC 1.4.3.4). Catalysed by monoamine oxidase: T8CH_0713.
- Thymine <=> Thymidine. Thymidine + Orthophosphate <=> Thymine + 2-Deoxy-D-ribose 1-phosphate (R01570, EC 2.4.2.2). Catalysed by pyrimidine-nucleoside phosphorylase: pdp; purine/pyrimidine-nucleoside phosphorylase: ppnP.
- Thymidine <=> dTMP. ATP + Thymidine <=> ADP + dTMP (R01567, EC 2.7.1.21). Catalysed by thymidine kinase: tdk (T8CH_3170).
- dTTP <=> dTMP. dTTP + H2O <=> dTMP + Diphosphate (R11323, EC 3.6.1.-). Catalysed by nucleoside triphosphate pyrophosphatase: maf.
- Thymidine <=> dTMP. dTMP + H2O <=> Thymidine + Orthophosphate (R01569, EC 3.1.3.5). Catalysed by 5'-nucleotidase: T8CH_2432.
- Coenzyme F420 <=> Coenzyme F420-3. ATP + Coenzyme F420 + L-Glutamate <=> ADP + Coenzyme F420-3 + Orthophosphate (R09401, EC 6.3.2.32). Catalysed by gamma-F420-2:alpha-L-glutamate ligase: rimK (T8CH_0003).
- 7,8-Diaminononanoate <=> 8-Amino-7-(carboxyamino)nonanoate. 7,8-Diaminononanoate + CO2 <=> 8-Amino-7-(carboxyamino)nonanoate (R12933, EC 6.3.3.3). Catalysed by dethiobiotin synthetase: bioD.
- Biotin <=> Biotinyl-5'-AMP. ATP + Biotin <=> Diphosphate + Biotinyl-5'-AMP (R01074, EC 6.3.4.15). Catalysed by BirA family transcriptional regulator, biotin operon repressor / biotin---[acetyl-CoA-carboxylase] ligase: birA (T8CH_0067).
- Biotinyl-5'-AMP <=> Holo-[carboxylase]. Biotinyl-5'-AMP + Apo-[carboxylase] <=> AMP + Holo-[carboxylase] (R05145, EC 6.3.4.15). Catalysed by BirA family transcriptional regulator, biotin operon repressor / biotin---[acetyl-CoA-carboxylase] ligase: birA.
- HCO3- <=> CO2. HCO3- + H+ <=> CO2 + H2O (R10092, EC 4.2.1.1). Catalysed by carbonic anhydrase: yvdA (T8CH_0674); carbonic anhydrase: T8CH_0854.
- Maltose <=> D-Glucose. Maltose + H2O <=> 2 D-Glucose (R00028, EC 3.2.1.20). Catalysed by alpha-glucosidase: yugT.
- Tyramine <=> 4-Hydroxyphenylacetaldehyde. Tyramine + H2O + Oxygen <=> 4-Hydroxyphenylacetaldehyde + Ammonia + Hydrogen peroxide (R02382, EC 1.4.3.4). Catalysed by monoamine oxidase: T8CH_0713.
- Reduced FMN <=> FMN. Reduced FMN + NADP+ <=> FMN + NADPH + H+ (R05706, EC 1.5.1.39). Catalysed by FMN reductase [NAD(P)H]: nfrAB.
- Trimethylamine <=> Betaine. Acetyl phosphate + Trimethylamine + Thioredoxin disulfide + H2O <=> Betaine + Orthophosphate + Thioredoxin (R07228, EC 1.21.4.4). Catalysed by glycine/sarcosine/betaine reductase complex component C subunit alpha: grdD (T8CH_3298); glycine/sarcosine/betaine reductase complex component C subunit beta: grdC (T8CH_3299); betaine reductase complex component B subunit alpha: grdI (T8CH_3305).
- Molybdoenzyme molybdenum cofactor <=> Cytidylyl molybdenum cofactor. Molybdoenzyme molybdenum cofactor + CTP <=> Cytidylyl molybdenum cofactor + Diphosphate (R11582, EC 2.7.7.76). Catalysed by molybdenum cofactor cytidylyltransferase: T8CH_0742.
- Dopamine <=> 3,4-Dihydroxyphenylacetaldehyde. Dopamine + H2O + Oxygen <=> 3,4-Dihydroxyphenylacetaldehyde + Ammonia + Hydrogen peroxide (R04300, EC 1.4.3.4). Catalysed by monoamine oxidase: T8CH_0713.
- 3-Methoxytyramine <=> 3-Methoxy-4-hydroxyphenylacetaldehyde. 3-Methoxytyramine + H2O + Oxygen <=> 3-Methoxy-4-hydroxyphenylacetaldehyde + Hydrogen peroxide + Ammonia (R04890, EC 1.4.3.4). Catalysed by monoamine oxidase: T8CH_0713.
